One subsystem of Listeria_monocytogenes_serotype_7_SLCC_2482 (opencobra/cobratoolbox), a genome-scale metabolic model of Listeria monocytogenes serotype 7: 10 reactions and 10 genes.

reaction | equation | compartment | EC | gene rule | PMID
Acetyl Coenzyme A C-Acetyltransferase | 2 Acetyl-CoA <-> Acetoacetyl-CoA + Coenzyme A | cytosol | 2.3.1.9 | 863767.5.peg.1472 or 863767.5.peg.1472 | -
anthranilate synthase | chorismate + L-glutamine -> anthranilate + L-glutamate(1-) + proton + pyruvate | cytosol | 4.1.3.27 | 863767.5.peg.1696 and 863767.5.peg.1697 | -
anthranilate phosphoribosyltransferase | anthranilate + 5-Phospho-alpha-D-ribose 1-diphosphate -> Diphosphate + N-(5-Phospho-D-ribosyl)anthranilate | cytosol | 2.4.2.18 | 863767.5.peg.1695 | -
phosphoribosylanthranilate isomerase | N-(5-Phospho-D-ribosyl)anthranilate <-> 1-(2-Carboxyphenylamino)-1-deoxy-D-ribulose 5-phosphate | cytosol | 5.3.1.24 | 1639.166.peg.1746 | -
indole-3-glycerol-phosphate synthase | 1-(2-Carboxyphenylamino)-1-deoxy-D-ribulose 5-phosphate + proton -> C-(3-Indolyl)-glycerol 3-phosphate + carbon dioxide + Water | cytosol | 4.1.1.48 | 863767.5.peg.1694 | -
tryptophan synthase (indoleglycerol phosphate) | C-(3-Indolyl)-glycerol 3-phosphate + L-serine -> Glyceraldehyde 3-phosphate + Water + L-tryptophan | cytosol | 4.2.1.20 | 863767.5.peg.1691 and 863767.5.peg.1692 | -
tryptophan transaminase | 2-Oxoglutarate + L-tryptophan <-> L-glutamate(1-) + Indolepyruvate | cytosol | 2.6.1.27 | 1639.166.peg.2043 or 1639.166.peg.2429 | -
tryptophan synthase (indoleglycerol phosphate) | C-(3-Indolyl)-glycerol 3-phosphate -> Glyceraldehyde 3-phosphate + Indole | cytosol | 4.1.2.8, 4.2.1.20 | 863767.5.peg.1691 and 863767.5.peg.1692 | -
tryptophan synthase (indole) | Indole + L-serine -> Water + L-tryptophan | cytosol | 4.2.1.122, 4.2.1.20 | 863767.5.peg.1691 and 863767.5.peg.1692 | -
anthranilate synthase 2 | chorismate + Ammonium -> anthranilate + Water + proton + pyruvate | cytosol | 4.1.3.27 | 863767.5.peg.1696 and 863767.5.peg.1697 | -

Genes: 863767.5.peg.1472, 863767.5.peg.1695, 863767.5.peg.1696, 863767.5.peg.1697, 863767.5.peg.1694, 1639.166.peg.1746, 863767.5.peg.1691, 863767.5.peg.1692, 1639.166.peg.2043, 1639.166.peg.2429

Subsystem: Tryptophan metabolism